One subsystem of AGORA2 Acinetobacter baumannii 6013113, a genome-scale metabolic model of Acinetobacter baumannii 6013113, version 2.01: 27 reactions and 36 genes.

- trans-4-hydroxy-L-proline <-> cis-4-Hydroxy-D-proline in the cytosol. trans-4-Hydroxy-L-proline 2-epimerase (EC 5.1.1.8), encoded by Acinetobacter_baumannii_6013113__.RAST.CDS.3645.
- cis-4-Hydroxy-D-proline + O2 -> 1-Pyrroline-4-hydroxy-2-carboxylate + Hydrogen peroxide + H+ in the cytosol. cis-4-Hydroxy-D-proline:oxygen oxidoreductase (deaminating) (EC 1.4.3.3), encoded by Acinetobacter_baumannii_6013113__.RAST.CDS.3646.
- 1-Pyrroline-4-hydroxy-2-carboxylate + H2O + H+ <-> 2,5-Dioxopentanoate + Ammonium in the cytosol. 1-Pyrroline-4-hydroxy-2-carboxylate aminohydrolase (decyclizing) (EC 3.5.4.22), encoded by Acinetobacter_baumannii_6013113__.RAST.CDS.3642.
- 5-Deoxyadenosine + H2O -> 5-deoxyribose + Adenine in the cytosol. 5-deoxyadenosine nuclosidase, no gene assigned.
- N(2)-acetyl-L-ornithine + 2-Oxoglutarate <-> 2-acetamido-5-oxopentanoate + L-glutamate in the cytosol. acetylornithine transaminase (EC 2.6.1.11), encoded by Acinetobacter_baumannii_6013113__.RAST.CDS.3348.
- ATP + L-glutamate -> ADP + L-Glutamate 5-phosphate in the cytosol. glutamate 5-kinase (EC 2.7.2.11), encoded by Acinetobacter_baumannii_6013113__.RAST.CDS.2459.
- L-Glutamate 5-phosphate + H+ + NADPH <-> L-Glutamate 5-semialdehyde + NADP+ + phosphate in the cytosol. Glutamate-5-semialdehyde dehydrogenase, reversible (EC 1.2.1.41), encoded by Acinetobacter_baumannii_6013113__.RAST.CDS.426.
- N(2)-acetyl-L-ornithine + L-glutamate <-> N-acetyl-L-glutamate(2-) + Ornithine in the cytosol. ornithine transacetylase (EC 2.3.1.35), encoded by Acinetobacter_baumannii_6013113__.RAST.CDS.1443.
- N-acetyl-L-glutamate(2-) + ATP -> N-acetyl-L-gamma-glutamyl phosphate(3-) + ADP in the cytosol. acetylglutamate kinase (EC 2.7.2.8), encoded by Acinetobacter_baumannii_6013113__.RAST.CDS.3282.
- 2-Oxoglutarate + Ornithine -> L-Glutamate 5-semialdehyde + L-glutamate in the cytosol. ornithine transaminase (EC 2.6.1.13), no gene assigned.
- S-Adenosyl-L-methionine + H+ -> S-Adenosylmethioninamine + CO2 in the cytosol. Adenosylmethionine Decarboxylase (EC 4.1.1.50), no gene assigned.
- Allophanate + H2O + 3 H+ -> 2 CO2 + 2 Ammonium in the cytosol. allophanate hydrolase (EC 3.5.1.54), encoded by Acinetobacter_baumannii_6013113__.RAST.CDS.2354 or (Acinetobacter_baumannii_6013113__.RAST.CDS.1579 and Acinetobacter_baumannii_6013113__.RAST.CDS.1579).
- L-arginine + H2O -> L-citrulline + Ammonium in the cytosol. Arginine deiminase (EC 3.5.3.6), no gene assigned.
- L-arginine + Succinyl-CoA -> CoA + H+ + N2-Succinyl-L-arginine in the cytosol. Arginine succinyltransferase (EC 2.3.1.109), encoded by Acinetobacter_baumannii_6013113__.RAST.CDS.1894 or Acinetobacter_baumannii_6013113__.RAST.CDS.1541.
- 2 H2O + 2 H+ + N2-Succinyl-L-arginine -> CO2 + 2 Ammonium + N2-Succinyl-L-ornithine in the cytosol. Succinylarginine dihydrolase (EC 2.6.1.69), encoded by Acinetobacter_baumannii_6013113__.RAST.CDS.1892.
- 2-Oxoglutarate + N2-Succinyl-L-ornithine -> L-glutamate + N2-Succinyl-L-glutamate 5-semialdehyde in the cytosol. Succinylornithine transaminase (EC 2.6.1.81), encoded by Acinetobacter_baumannii_6013113__.RAST.CDS.1895 or Acinetobacter_baumannii_6013113__.RAST.CDS.1539 or Acinetobacter_baumannii_6013113__.RAST.CDS.1896 or Acinetobacter_baumannii_6013113__.RAST.CDS.1540.
- H2O + NAD+ + N2-Succinyl-L-glutamate 5-semialdehyde -> 2 H+ + NADH + N2-Succinyl-L-glutamate in the cytosol. Succinylglutamic semialdehyde dehydrogenase (EC 1.2.1.71), encoded by Acinetobacter_baumannii_6013113__.RAST.CDS.1893.
- H2O + N2-Succinyl-L-glutamate -> L-glutamate + Succinate in the cytosol. Succinylglutamate desuccinylase (EC 3.5.1.96), encoded by Acinetobacter_baumannii_6013113__.RAST.CDS.1891.
- ATP + CO2 + Ammonium <-> ADP + Carbamoyl phosphate + 2 H+ in the cytosol. Carbamate kinase (EC 2.7.2.2), no gene assigned.
- 2-Oxoglutarate + erythro-4-hydroxy-L-glutamate(1-) -> 4-hydroxy-2-oxoglutarate(2-) + L-glutamate in the cytosol. L-Erythro-4-Hydroxyglutamate:2-Oxoglutarate Aminotransferase (EC 2.6.1.1), encoded by Acinetobacter_baumannii_6013113__.RAST.CDS.2448 or Acinetobacter_baumannii_6013113__.RAST.CDS.3602 or Acinetobacter_baumannii_6013113__.RAST.CDS.780 or Acinetobacter_baumannii_6013113__.RAST.CDS.724 or Acinetobacter_baumannii_6013113__.RAST.CDS.655.
- 4-hydroxy-2-oxoglutarate(2-) <-> glyoxylate + Pyruvate in the cytosol. 2-dehydro-3-deoxy-phosphogluconate aldolase (EC 4.1.2.14), encoded by Acinetobacter_baumannii_6013113__.RAST.CDS.422 and Acinetobacter_baumannii_6013113__.RAST.CDS.422.
- 5-Methylthioadenosine + H2O -> 5-Methylthio-D-ribose + Adenine in the cytosol. methylthioadenosine nucleosidase (EC 3.2.2.16), encoded by Acinetobacter_baumannii_6013113__.RAST.CDS.734 and Acinetobacter_baumannii_6013113__.RAST.CDS.734.
- NADP+ + L-proline <-> 1-Pyrroline-5-carboxylate + 2 H+ + NADPH in the cytosol. L-ProlineNADP+ 5-oxidoreductase (EC 1.5.1.2), encoded by Acinetobacter_baumannii_6013113__.RAST.CDS.1452 or Acinetobacter_baumannii_6013113__.RAST.CDS.1071.
- NAD+ + L-proline -> 1-Pyrroline-5-carboxylate + 2 H+ + NADH in the cytosol. L-ProlineNAD+ 5-Oxidoreductase (EC 1.5.1.2, 1.5.99.8), encoded by Acinetobacter_baumannii_6013113__.RAST.CDS.1071 or Acinetobacter_baumannii_6013113__.RAST.CDS.1452.
- FAD + L-proline -> 1-Pyrroline-5-carboxylate + FADH2 + H+ in the cytosol. Proline Dehydrogenase (EC 1.5.-.-, 1.5.99.8), encoded by Acinetobacter_baumannii_6013113__.RAST.CDS.181.
- trans-4-hydroxy-L-proline + FAD <-> L-1-Pyrroline-3-hydroxy-5-carboxylate + FADH2 + H+ in the cytosol. Proline dehydrogenase (trans-4-Hydroxy-L-proline) (EC 1.5.99.8), encoded by Acinetobacter_baumannii_6013113__.RAST.CDS.181.
- H2O + 2 H+ + Urea -> CO2 + 2 Ammonium in the cytosol. urease (EC 3.5.1.5), encoded by (Acinetobacter_baumannii_6013113__.RAST.CDS.3036 and Acinetobacter_baumannii_6013113__.RAST.CDS.3034 and Acinetobacter_baumannii_6013113__.RAST.CDS.3035) or (Acinetobacter_baumannii_6013113__.RAST.CDS.3032 and Acinetobacter_baumannii_6013113__.RAST.CDS.3037 and Acinetobacter_baumannii_6013113__.RAST.CDS.3031 and Acinetobacter_baumannii_6013113__.RAST.CDS.3033).

Subsystem: Arginine and proline metabolism